One subsystem of Escherichia coli str. K-12 substr. MG1655 merged with RP_model_1_1 (brsynth/rptools), a genome-scale metabolic model of Escherichia coli K-12: 13 reactions and 12 genes.
The model file names no subsystems; reactions are grouped by the subsystem or pathway that their identifiers have in BiGG, VMH, KEGG or MetaCyc, so a group may be only a fragment of its pathway.

- H(+) + NADPH + Glu-tRNA(Glu) -> (S)-4-amino-5-oxopentanoate + NADP(+) + tRNA(Glu) in the cytoplasm. R1D4F4F2 (EC 1.2.1.70), encoded by HEM1_ECOLI.
- (S)-4-amino-5-oxopentanoate <-> 5-aminolevulinate in the cytoplasm. R8B9B0F03 (EC 5.4.3.8), encoded by GSA_ECOLI.
- 2 5-aminolevulinate -> H(+) + 2 H2O + porphobilinogen in the cytoplasm. RBC32739D (EC 4.2.1.24), encoded by HEM2_ECOLI.
- H2O + 4 porphobilinogen -> 4 NH4(+) + preuroporphyrinogen(8-) in the cytoplasm. R1F7067FD (EC 2.5.1.61, 4.3.1.8), encoded by HEM3_ECOLI.
- preuroporphyrinogen(8-) -> H2O + uroporphyrinogen III in the cytoplasm. R40D1D1F (EC 4.2.1.75), encoded by HEM4_ECOLI.
- 4 H(+) + uroporphyrinogen III -> 4 CO2 + coproporphyrinogen III in the cytoplasm. R4799A1CC (EC 4.1.1.37), encoded by DCUP_ECOLI.
- 2 S-adenosyl-L-methionine + coproporphyrinogen III -> 2 CO2 + 2 5'-deoxyadenosine + protoporphyrinogen IX + 2 L-methionine in the cytoplasm. R8C29940F (EC 1.3.98.3, 1.3.99.22), encoded by HEMN_ECOLI.
- 2 protoporphyrinogen IX + 3 O2 -> 6 H2O + 2 protoporphyrin IX in the cytoplasm. R585D4905 (EC 1.3.3.4), encoded by HEMG_ECOLI.
- 2 H(+) + O2 + coproporphyrinogen III -> 2 CO2 + 2 H2O + protoporphyrinogen IX in the cytoplasm. RE7CA1416 (EC 1.3.3.3), encoded by HEM6_ECOLI.
- 2 S-adenosyl-L-methionine + uroporphyrinogen III -> H(+) + 2 S-adenosyl-L-homocysteine + precorrin-2 in the cytoplasm. RC2158FA0 (EC 2.1.1.107), encoded by CYSG_ECOLI or HEMX_ECOLI.
- precorrin-2 + NAD(+) -> 2 H(+) + NADH + sirohydrochlorin in the cytoplasm. RC5502FE5 (EC 1.3.1.76), encoded by CYSG_ECOLI.
- Fe(2+) + sirohydrochlorin -> 2 H(+) + siroheme in the cytoplasm. RA52020E4 (EC 4.99.1.4), encoded by CYSG_ECOLI.
- ATP + L-glutamate + tRNA(Glu) -> diphosphate + AMP + Glu-tRNA(Glu) in the cytoplasm. RB9D38C7E (EC 6.1.1.17, 6.1.1.24), encoded by SYE_ECOLI.

Genes: HEM1_ECOLI, HEM3_ECOLI, HEM4_ECOLI, DCUP_ECOLI, HEMG_ECOLI, GSA_ECOLI, HEMN_ECOLI, CYSG_ECOLI, SYE_ECOLI, HEM2_ECOLI, HEMX_ECOLI, HEM6_ECOLI

Subsystem: seed:Heme and Siroheme Biosynthesis/Uroporphyrinogen III to Heme